Alanine and Aspartate Metabolism in an organism or community that the file does not name
Subsystem of SRR9274769.asm1 (Gibbons-Lab/2021_microbiome_course_data), a genome-scale metabolic model of an organism or community that the file does not name. It holds 7 reactions and 11 genes.
The model file names no subsystems; reactions are grouped by the subsystem or pathway that their identifiers have in BiGG, VMH, KEGG or MetaCyc, so a group may be only a fragment of its pathway.

1. Alanine racemase (ALAR), EC 5.1.1.1
   L-Alanine <-> D-Alanine  (cytosol)
   Genes: k141_19_102 or k141_82_127
   Rhea 20249, 20250; KEGG R00401; MetaNetX MNXR95693

2. L-alanine transaminase (ALATA_L), EC 2.6.1.2
   2-Oxoglutarate + L-Alanine <-> L-Glutamate + Pyruvate  (cytosol)
   Genes: k141_81_17 or k141_97_33
   Rhea 19453, 19454; KEGG R00258; MetaNetX MNXR95698

3. Aspartate transaminase (ASPTA), EC 2.6.1.1
   2-Oxoglutarate + L-Aspartate <-> L-Glutamate + Oxaloacetate  (cytosol)
   Genes: k141_26_144 or k141_46_46 or k141_81_17 or k141_97_33
   Rhea 21824, 21825; KEGG R00355; MetaNetX MNXR96079

4. Aspartate racemase (ASPR), EC 5.1.1.13
   D-Aspartate <-> L-Aspartate  (cytosol)
   Genes: k141_24_126
   Rhea 14973, 14974; KEGG R00491; MetaNetX MNXR96097

5. Asparagine synthase (glutamine-hydrolysing) (ASNS1), EC 6.3.5.4
   L-Aspartate + ATP + L-Glutamine + H2O -> AMP + L-Asparagine + L-Glutamate + H+ + Diphosphate  (cytosol)
   Genes: k141_24_136 or k141_47_64
   Rhea 12228, 12229; KEGG R00578; MetaNetX MNXR96059

6. L-asparaginase (ASNN), EC 3.5.1.1, 3.5.1.38, 3.5.5.4
   L-Asparagine + H2O -> L-Aspartate + Ammonium  (cytosol)
   Genes: k141_24_136 or k141_24_3 or k141_47_64 or k141_93_62
   Rhea 21016, 21017; KEGG R00485; MetaNetX MNXR96056

7. Asparagine synthetase (ASNS2), EC 6.3.1.1, 6.3.5.4
   L-Aspartate + ATP + Ammonium -> AMP + L-Asparagine + H+ + Diphosphate  (cytosol)
   Genes: k141_24_136
   Rhea 11372, 11373; KEGG R00483; MetaNetX MNXR96060

Genes: k141_19_102, k141_82_127, k141_81_17, k141_97_33, k141_24_136, k141_24_3, k141_47_64, k141_93_62, k141_24_126, k141_26_144, k141_46_46